# Benzoate degradation - Klebsiella sp. MPUS7
KEGG pathway klp00362
Organism: Klebsiella sp. MPUS7 (Prokaryotes > Bacteria > Enterobacteria > Klebsiella)
Projected from a reference pathway through KEGG orthologs, so not all of it need apply to this organism.
Only part of this genome's gene assignments is listed here.
Class: Metabolism > Xenobiotics biodegradation and metabolism

Catechol ortho-cleavage, catechol => 3-oxoadipate (module M00568, complete in this genome):
1) Catechol => cis,cis-Muconate. Catechol + Oxygen <=> cis,cis-Muconate (R00817, EC 1.13.11.1). Catalysed by catechol 1,2-dioxygenase: catA (GUC22_13645).
2) cis,cis-Muconate <=> (S)-5-Oxo-2,5-dihydrofuran-2-acetate. Reaction R06989.
3) (S)-5-Oxo-2,5-dihydrofuran-2-acetate <=> 2-Oxo-2,3-dihydrofuran-5-acetate (R06990, EC 5.3.3.4). Catalysed by muconolactone D-isomerase: catC (GUC22_13650).
4) 2-Oxo-2,3-dihydrofuran-5-acetate => 3-Oxoadipate. 2-Oxo-2,3-dihydrofuran-5-acetate + H2O <=> 3-Oxoadipate (R02991, EC 3.1.1.24). Catalysed by 3-oxoadipate enol-lactonase: pcaD (GUC22_11790).

Further reactions:
- Cyclohexane-1-carboxylate => trans-4-Hydroxycyclohexanecarboxylate. Cyclohexane-1-carboxylate + 2 Reduced ferredoxin + Oxygen + 2 H+ <=> trans-4-Hydroxycyclohexanecarboxylate + 2 Oxidized ferredoxin + H2O (R13327, EC 1.14.15.40). Catalysed by ferredoxin, 2Fe-2S: fdx (GUC22_06490).
- 2-Hydroxy-2,4-pentadienoate => 4-Hydroxy-2-oxopentanoate. 2-Hydroxy-2,4-pentadienoate + H2O <=> 4-Hydroxy-2-oxopentanoate (R02601, EC 4.2.1.80). Catalysed by 2-keto-4-pentenoate hydratase: mhpD (GUC22_10955).
- 4-Hydroxy-2-oxopentanoate => Acetaldehyde + Pyruvate. Acetaldehyde + Pyruvate <=> 4-Hydroxy-2-oxopentanoate (R00750, EC 4.1.3.39). Catalysed by 4-hydroxy 2-oxovalerate aldolase: dmpG (GUC22_10965).
- Acetaldehyde <=> Acetyl-CoA. Acetaldehyde + CoA + NAD+ <=> Acetyl-CoA + NADH + H+ (R00228, EC 1.2.1.10). Catalysed by acetaldehyde dehydrogenase: GUC22_10960.
- 3-Oxoadipate => 3-Oxoadipyl-CoA. Succinyl-CoA + 3-Oxoadipate <=> Succinate + 3-Oxoadipyl-CoA (R02990, EC 2.8.3.6). Catalysed by 3-oxoadipate CoA-transferase, beta subunit: GUC22_11775.
- 3-Oxoadipyl-CoA => Succinyl-CoA + Acetyl-CoA. Succinyl-CoA + Acetyl-CoA <=> CoA + 3-Oxoadipyl-CoA (R00829, EC 2.3.1.16, 2.3.1.174). Catalysed by acetyl-CoA acyltransferase: fadI (GUC22_07165), fadA (GUC22_25855); 3-oxoadipyl-CoA thiolase: pcaF (GUC22_11780).
- 3,4-Dihydroxybenzoate => 3-Carboxy-cis,cis-muconate. 3,4-Dihydroxybenzoate + Oxygen <=> 3-Carboxy-cis,cis-muconate (R01631, EC 1.13.11.3). Catalysed by protocatechuate 3,4-dioxygenase, alpha subunit: pcaG (GUC22_14065); protocatechuate 3,4-dioxygenase, beta subunit: pcaH (GUC22_14060).
- 3-Carboxy-cis,cis-muconate => 2-Carboxy-2,5-dihydro-5-oxofuran-2-acetate. 2-Carboxy-2,5-dihydro-5-oxofuran-2-acetate <=> 3-Carboxy-cis,cis-muconate (R03307, EC 5.5.1.2). Catalysed by 3-carboxy-cis,cis-muconate cycloisomerase: GUC22_11785.
- 4-Hydroxybenzoate <=> 3,4-Dihydroxybenzoate. 4-Hydroxybenzoate + Oxygen + NADPH + H+ <=> 3,4-Dihydroxybenzoate + NADP+ + H2O (R01298, EC 1.14.13.2). Catalysed by p-hydroxybenzoate 3-monooxygenase: pobA (GUC22_23295).
- 3-Hydroxypimeloyl-CoA => 3-Oxopimeloyl-CoA. 3-Hydroxypimeloyl-CoA + NAD+ <=> 3-Oxopimeloyl-CoA + NADH + H+ (R05305, EC 1.1.1.35). Catalysed by 3-hydroxyacyl-CoA dehydrogenase / enoyl-CoA hydratase / 3-hydroxybutyryl-CoA epimerase: fadJ (GUC22_07170); 3-hydroxyacyl-CoA dehydrogenase / enoyl-CoA hydratase / 3-hydroxybutyryl-CoA epimerase / enoyl-CoA isomerase: fadB (GUC22_25850).
- 3-Oxopimeloyl-CoA => Glutaryl-CoA. 3-Oxopimeloyl-CoA + CoA <=> Glutaryl-CoA + Acetyl-CoA (R05586, EC 2.3.1.16). Catalysed by acetyl-CoA acyltransferase: fadI, fadA.
- Crotonoyl-CoA => (S)-3-Hydroxybutanoyl-CoA. (S)-3-Hydroxybutanoyl-CoA <=> Crotonoyl-CoA + H2O (R03026, EC 4.2.1.17). Catalysed by 3-hydroxyacyl-CoA dehydrogenase / enoyl-CoA hydratase / 3-hydroxybutyryl-CoA epimerase: fadJ; 3-hydroxyacyl-CoA dehydrogenase / enoyl-CoA hydratase / 3-hydroxybutyryl-CoA epimerase / enoyl-CoA isomerase: fadB.
- Acetoacetyl-CoA => Acetyl-CoA. 2 Acetyl-CoA <=> CoA + Acetoacetyl-CoA (R00238, EC 2.3.1.16). Catalysed by acetyl-CoA acyltransferase: fadI, fadA.
- Benzoate => (1R,6S)-1,6-Dihydroxycyclohexa-2,4-diene-1-carboxylate. Benzoate + NADH + H+ + Oxygen <=> (1R,6S)-1,6-Dihydroxycyclohexa-2,4-diene-1-carboxylate + NAD+ (R05621, EC 1.14.12.10). Catalysed by benzoate/toluate 1,2-dioxygenase subunit beta: benB (GUC22_13635).
- (1R,6S)-1,6-Dihydroxycyclohexa-2,4-diene-1-carboxylate => Catechol. (1R,6S)-1,6-Dihydroxycyclohexa-2,4-diene-1-carboxylate + NAD+ <=> Catechol + NADH + CO2 + H+ (R00813, EC 1.3.1.25). Catalysed by dihydroxycyclohexadiene carboxylate dehydrogenase: GUC22_13625.
- Benzoate => (1R,6S)-1,6-Dihydroxycyclohexa-2,4-diene-1-carboxylate. Benzoate + NADPH + H+ + Oxygen <=> (1R,6S)-1,6-Dihydroxycyclohexa-2,4-diene-1-carboxylate + NADP+ (R05622, EC 1.14.12.10). Catalysed by benzoate/toluate 1,2-dioxygenase subunit beta: benB.

Modules complete in this genome:
- Benzoate degradation, benzoate => catechol / methylbenzoate => methylcatechol (M00551)
- Catechol ortho-cleavage, catechol => 3-oxoadipate (M00568)
